. (ModelSEED/MicrobiomeNotebooks): Pantothenate and CoA biosynthesis
Organism: Alistipes indistinctus YIT 12060
14 reactions and 8 genes.
The model file names no subsystems; reactions are grouped by the subsystem or pathway that their identifiers have in BiGG, VMH, KEGG or MetaCyc, so a group may be only a fragment of its pathway.

1. ATP:pantothenate 4'-phosphotransferase, EC 2.7.1.33
   ATP + PAN → ADP + H+ + 4-phosphopantothenate  (cytosol)
   Genes: KIHMBJ_08225

2. (R)-4'-Phosphopantothenate:L-cysteine ligase, EC 6.3.2.5
   CTP + L-Cysteine + 4-phosphopantothenate → PPi + CMP + 2 H+ + (R)-4'-Phosphopantothenoyl-L-cysteine  (cytosol)
   Genes: KIHMBJ_00085

3. N-[(R)-4'-Phosphopantothenoyl]-L-cysteine carboxy-lyase, EC 4.1.1.36
   H+ + (R)-4'-Phosphopantothenoyl-L-cysteine → CO2 + Phosphopantetheine  (cytosol)
   Genes: KIHMBJ_00085

4. ATP:pantetheine-4'-phosphate adenylyltransferase, EC 2.7.7.3
   ATP + Phosphopantetheine → PPi + Dephospho-CoA  (cytosol)
   Genes: KIHMBJ_11635

5. ATP:dephospho-CoA 3'-phosphotransferase, EC 2.7.1.24
   ATP + Dephospho-CoA → ADP + CoA + H+  (cytosol)
   Genes: KIHMBJ_04060

6. (R)-4'-Phosphopantothenate:L-cysteine ligase, EC 6.3.2.5, 6.3.2.51
   ATP + L-Cysteine + 4-phosphopantothenate → PPi + AMP + 2 H+ + (R)-4'-Phosphopantothenoyl-L-cysteine  (cytosol)
   Genes: KIHMBJ_00085

7. ATP:pantothenate 4'-phosphotransferase, EC 2.7.1.33
   ATP + N-Pantothenoylcysteine → ADP + H+ + (R)-4'-Phosphopantothenoyl-L-cysteine  (cytosol)
   Genes: KIHMBJ_08225

8. (R)-Pantoate:NADP+ 2-oxidoreductase, EC 1.1.1.169
   NADP + Pantoate ⇌ NADPH + H+ + 2-Dehydropantoate  (cytosol)
   Genes: KIHMBJ_04890

9. 5,10-Methylenetetrahydrofolate:3-methyl-2-oxobutanoate hydroxymethyltransferase, EC 2.1.2.11
   H2O + 3-Methyl-2-oxobutanoate + 5-10-Methylenetetrahydrofolate ⇌ Tetrahydrofolate + 2-Dehydropantoate  (cytosol)
   Genes: KIHMBJ_03190

10. ATP:pantothenate 4'-phosphotransferase, EC 2.7.1.33, 2.7.1.34
   ATP + Pantetheine → ADP + H+ + Phosphopantetheine  (cytosol)
   Genes: KIHMBJ_08225

11. 2,3-Dihydroxy-3-methylbutanoate:NADP+ oxidoreductase (isomerizing), EC 1.1.1.86
   NADPH + H+ + ALCTT ⇌ NADP + 2,3-Dihydroxy-isovalerate  (cytosol)
   Genes: KIHMBJ_04890 or KIHMBJ_04890

12. 2,3-Dihydroxy-3-methylbutanoate hydro-lyase, EC 4.2.1.9
   2,3-Dihydroxy-isovalerate → H2O + 3-Methyl-2-oxobutanoate  (cytosol)
   Genes: KIHMBJ_04875

13. [Acyl-carrier-protein] 4'-pantetheine-phosphohydrolase, EC 3.1.4.14
   H2O + ACP → 2 H+ + Phosphopantetheine + apo-ACP  (cytosol)
   Genes: KIHMBJ_02020

14. CoA:apo-[acyl-carrier-protein] pantetheinephosphotransferase, EC 2.7.8.-, 2.7.8.7
   CoA + apo-ACP → Adenosine 3-5-bisphosphate + ACP  (cytosol)